Gut microbiome atlas model msp_0627: Reactions with no subsystem (part 2 of 3)
Organism: Bifidobacterium breve (metagenomic species pangenome msp_0627)
465 reactions.

- Myristoyl-CoA + 1-tetradecanoyl-sn-glycerol 3-phosphate => CoA + 1,2-ditetradecanoyl-sn-glycerol 3-phosphate in the cytosol. myristoyl-1-acylglycerol-3-phosphate O-acyltransferase (EC 2.3.1.51), no gene assigned.
- ATP + CoA + H+ + octadecenoate => PPi + AMP + Octadecenoyl-CoA in the cytosol. fatty-acid-CoA ligase (octadecenoate transport via vectoral Co-A coupling) (EC 6.2.1.3), no gene assigned.
- H2O + 1-tetradec-7-enoyl-sn-glycerol 3-phosphate => H+ + Glycerol-3-phosphate + tetradecenoate in the cytosol. Lysophospholipase L1 (2-acylglycerophosphotidate, n-C14:1) (periplasm) (EC 3.1.1.5), no gene assigned.
- ATP + CoA + H+ + tetradecenoate => PPi + AMP + Tetradecenoyl-CoA in the cytosol. fatty-acid-CoA ligase (tetradecenoate transport via vectoral Co-A coupling) (EC 6.2.1.3), no gene assigned.
- Dodecanoyl-ACP + 1-dodecanoyl-sn-glycerol 3-phosphate => ACP + 1,2-didodecanoyl-sn-glycerol 3-phosphate in the cytosol. 1-tetradecanoyl-sn-glycerol 3-phosphate O-acyltransferase (n-C12:0) (EC 2.3.1.51), no gene assigned.
- H2O + 1-dodecanoyl-sn-glycerol 3-phosphate => H+ + Glycerol-3-phosphate + ddca in the cytosol. Lysophospholipase L1 (2-acylglycerophosphotidate, n-C12:0) (periplasm) (EC 3.1.1.5), no gene assigned.
- ATP + CoA + H+ + ddca => PPi + AMP + Lauroyl-CoA in the cytosol. fatty-acid-CoA ligase (dodecanoate transport via vectoral Co-A coupling) (EC 6.2.1.3), no gene assigned.
- H2O + Glycerone-phosphate => Phosphate + H+ + Glycerone in the cytosol. Glycerone phosphate phosphohydrolase (alkaline optimum) (EC 3.1.3.1), no gene assigned.
- H2O + sn-glycero-3-Phospho-1-inositol => Glycerol-3-phosphate + L-Inositol in the cytosol. sn-Glycero-3-phospho-1-inositol glycerophosphohydrolase (EC 3.1.4.44, 3.1.4.46), no gene assigned.
- 5-10-Methylenetetrahydrofolate + FADH2 <=> FAD + 5-Methyltetrahydrofolate in the cytosol. 5-Methyltetrahyfrofolate:(acceptor) oxidoreductase (EC 1.5.1.20, 1.7.99.5), no gene assigned.
- H2O + Arylsulfate => Sulfate + H+ + Phenol in the cytosol. Phenol sulfate sulfohydrolase (EC 3.1.6.1), no gene assigned.
- H2O + ATP + GTP + Sulfate => Phosphate + PPi + GDP + APS in the cytosol. Sulfate adenyltransferase (EC 2.7.7.4), no gene assigned.
- H2O + S-Ribosylhomocysteine => D-Ribose + Homocysteine in the cytosol. S-(5-deoxy-D-ribos-5-yl)-L-homocysteine homocysteine-lyase (EC 4.4.1.21), no gene assigned.
- H2O + Nebularine <=> D-Ribose + Purine in the cytosol. N-D-ribosylpurine ribohydrolase (EC 3.2.2.1), no gene assigned.
- Phosphate + H+ + Nebularine <=> Purine + Ribose 1-phosphate in the cytosol. Purine nucleoside:orthophosphate ribosyltransferase (EC 2.4.2.1), no gene assigned.
- Citrate <=> Isocitrate in the cytosol. citrate hydro-lyase (EC 4.2.1.3), no gene assigned.
- H2O + Lactose-6-phosphate => Phosphate + H+ + LACT in the cytosol. Lactose 6-phosphate galactohydrolase (EC 3.2.1.23), no gene assigned.
- H2O + LACT => D-Glucose + Galactose in the cytosol. Lactose galactohydrolase (EC 3.2.1.108, 3.2.1.23), no gene assigned.
- Maltose + Maltohexaose <=> D-Glucose + Maltoheptaose in the cytosol. Amylomaltase (maltohexaose) (EC 2.4.1.25), no gene assigned.
- ATP + D-Glucose => ADP + beta-D-Glucose 6-phosphate in the cytosol. Glucokinase (EC 2.7.1.2), no gene assigned.
- H2O + alpha-Methyl-D-glucoside <=> D-Glucose + Methanol in the cytosol. beta-glucosidase (methyl-alpha-D-glucoside) (EC 3.2.1.21), no gene assigned.
- H2O + beta-Methylglucoside <=> D-Glucose + Methanol in the cytosol. beta-glucosidase (EC 3.2.1.21), no gene assigned.
- H2O + Protein glutamate methyl ester <=> H+ + Methanol + Protein glutamate in the cytosol. Protein-L-glutamate-O4-methyl-ester acylhydrolase (EC 3.1.1.61), no gene assigned.
- S-Adenosyl-L-methionine + Protein glutamate => S-Adenosyl-homocysteine + Protein glutamate methyl ester in the cytosol. S-Adenosyl-L-methionine:protein-L-glutamate O-methyltransferase (EC 2.1.1.80), no gene assigned.
- beta D-Galactose <=> Galactose in the cytosol. aldose-1-epimerase (EC 5.1.3.3), no gene assigned.
- NAD + Dihydrolipoamide <=> NADH + H+ + Lipoamide in the cytosol. Dihydrolipoamide:NAD+ oxidoreductase (EC 1.8.1.4), no gene assigned.
- H2O + Brachiose => 2 D-Glucose in the cytosol. Isomaltose 6-alpha-D-glucanohydrolase (EC 3.2.1.10), no gene assigned.
- H2O + N-Acetyl-O-acetylneuraminate => Acetate + H+ + Neu5Ac in the cytosol. N-Acyl-O-acetylneuraminate O-acetylesterase (EC 3.1.1.53), no gene assigned.
- H2O + Pyrimidine 5'-nucleotide => 3 H+ + ribose-5-phosphate + Pyrimidine in the cytosol. Pyrimidine-5'-nucleotide phosphoribo(deoxyribo)hydrolase (EC 3.2.2.10), no gene assigned.
- NADPH + H+ + 5-Dehydroshikimate => NADP + Shikimate in the cytosol. Shikimate:NADP+ 5-oxidoreductase (EC 1.1.1.25), no gene assigned.
- H2O + 3-Lysolecithin => Carboxylic acid + H+ + Glycerophosphocholine in the cytosol. 2-Acyl-sn-glycero-3-phosphocholine acylhydrolase (EC 3.1.1.5), no gene assigned.
- H2O + Oleate => (R)-10-Hydroxystearate in the cytosol. (R)-10-Hydroxystearate 10-hydro-lyase (EC 4.2.1.53), no gene assigned.
- H2O + D-O-Phosphoserine => Phosphate + H+ + D-Serine in the cytosol. D-O-Phosphoserine phosphohydrolase (EC 3.1.3.3), no gene assigned.
- H2O + NAD + 2-Propyn-1-al => NADH + 2 H+ + Propynoate in the cytosol. 2-Propyn-1-al:NAD+ oxidoreductase (EC 1.2.1.3), no gene assigned.
- dTDPglucose <=> dTDP-galactose in the cytosol. dTDPglucose 4-epimerase (EC 5.1.3.2), no gene assigned.
- 2-Oxo-3-hydroxyisovalerate => ALCTT in the cytosol. 2-Acetolactate methylmutase (EC 5.4.99.3, 1.1.1.86), no gene assigned.
- H+ + ALCTT <=> CO2 + ACTN in the cytosol. 2-Acetolactate carboxy-lyase (EC 4.1.1.5), no gene assigned.
- H2O + 3'-Ribonucleotide => Phosphate + H+ + Ribonucleoside in the cytosol. 3'-Ribonucleotide phosphohydrolase (EC 3.1.3.6), no gene assigned.
- H2O + 2',3'-Cyclic nucleotide => Nucleoside 3'-phosphate in the cytosol. Nucleoside-2',3'-cyclic-phosphate 3'-nucleotidohydrolase (EC 3.1.4.16), no gene assigned.
- H2O + Galactosylglycerol => Glycerol + Galactose in the cytosol. Galactosylglycerol galactohydrolase (EC 3.2.1.23), no gene assigned.
- NAD + (S,S)-2,3-Butanediol <=> NADH + H+ + (S)-Acetoin in the cytosol. (S,S)-Butane-2,3-diol:NAD+ oxidoreductase (EC 1.1.1.76), no gene assigned.
- H2O + Digalactosylceramide => Galactose + Cerebroside in the cytosol. Digalactosylceramide galactohydrolase (EC 3.2.1.22), no gene assigned.
- H+ + L-Glutaminyl-peptide => NH3 + 5-Oxoprolyl-peptide in the cytosol. L-Glutaminyl-peptide gamma-gluramyltransferase (cyclizing) (EC 2.3.2.5), no gene assigned.
- H2O + N-Acetylmuramoyl-Ala <=> L-Alanine + N-Acetyl-D-muramoate in the cytosol. N-Acetylmuramoyl-Ala amidohydrolase (EC 3.5.1.28), no gene assigned.
- H2O + N-Acetylmuramoyl-Ala <=> L-Alanine + N-Acetylmuramate in the cytosol. N-Acetylmuramoyl-Ala amidohydrolase (EC 3.5.1.28), no gene assigned.
- H2O + Globoside => N-Acetyl-D-chondrosamine + Trihexosylceramide in the cytosol. Trihexosylceramide N-acetylhexosaminohydrolase (EC 3.2.1.52), no gene assigned.
- 3-Phospho-D-erythronate <=> H2O + Phosphoenol-4-deoxy-3-tetrulosonate in the cytosol. 3-Phospho-D-erythronate hydro-lyase (EC 4.2.1.11), no gene assigned.
- NADP + Phosphate + L-Glutamate1-semialdehyde <=> NADPH + L-Glutamyl 1-phosphate in the cytosol. (S)-4-Amino-5-oxopentanoate:NADP+ 5-oxidoreductase (EC 1.2.1.41), no gene assigned.
- H2O + Glycoprotein N-acetyl-D-glucosaminyl-phospho-D-mannose => N-Acetyl-D-glucosamine + Glycoprotein phospho-D-mannose in the cytosol. Glycoprotein-N-acetyl-D-glucosaminyl-phospho-D-mannose (EC 3.1.4.45), no gene assigned.
- Phosphate + H+ + Lacto-N-biose <=> N-Acetyl-D-glucosamine + D-Galactose 1-phosphate in the cytosol. beta-D-Galactopyranosyl-(13)-N-acetyl-D-hexosamine:phosphate (EC 2.4.1.211), no gene assigned.
- ATP + N-Acetyl-D-glucosamine <=> ADP + N-Acetyl-D-glucosamine1-phosphate in the cytosol. ATP:N-acetyl-D-glucosamine 1-phosphotransferase (EC 2.7.1.162), no gene assigned.
- NAD + 3beta-Hydroxy-4beta-methyl-5alpha-cholest-7-ene-4alpha-carboxylate <=> NADH + CO2 + 4alpha-Methyl-5alpha-cholest-7-en-3-one in the cytosol. 3beta-hydroxy-4beta-methyl-5alpha-cholest-7-ene-4alpha- (EC 1.1.1.170), no gene assigned.
- NADP + 3beta-Hydroxy-4beta-methyl-5alpha-cholest-7-ene-4alpha-carboxylate <=> NADPH + CO2 + 4alpha-Methyl-5alpha-cholest-7-en-3-one in the cytosol. 3beta-hydroxy-4beta-methyl-5alpha-cholest-7-ene-4alpha- (EC 1.1.1.170), no gene assigned.
- H2O + 1-Alkenylglycerophosphocholine => H+ + Glycerophosphocholine + Alkenate in the cytosol. 1-(1-Alkenyl)-sn-glycero-3-phosphocholine acylhydrolase (EC 3.1.1.5), no gene assigned.
- UDP-galactose + N-Acetyllactosamine <=> UDP + alpha-D-Galactosyl-1,3-beta-D-galactosyl-1,4-N-acetyl-D-glucosamine in the cytosol. UDPgalactose:beta-D-galactosyl-1,4-N-acetyl-D-glucosamine (EC 2.4.1.87), no gene assigned.
- GDP-L-fucose + 1,3-beta-D-Galactosyl-N-acetyl-D-glucosaminyl-R <=> GDP + 1,3-beta-D-Galactosyl-(alpha-1,4-L-fucosyl)-N-acetyl-D-glucosaminyl- R in the cytosol. GDP-L-fucose:beta-D-galactosyl-N-acetyl-D-glucosaminyl-R (EC 2.4.1.65), no gene assigned.
- UDP-galactose + beta-D-Galactosyl-beta-1,4-N-acetyl-D-glucosaminylglycopeptide <=> UDP + alpha-D-Galactosyl-1,3-D-galactosylbeta-1,4-N-acetyglucosaminyl- glycopeptide in the cytosol. UDPgalactose:beta-D-galactosyl-beta-1,4-N-acetyl-D-glucosaminyl- (EC 2.4.1.87), no gene assigned.
- H2O + ATP + Selenomethionine <=> Phosphate + PPi + Se-Adenosylselenomethionine in the cytosol. ATP:L-methione S-adenosyltransferase (EC 2.5.1.6), no gene assigned.
- NADPH + H+ + GDP-4-oxo-L-rhamnose => NADP + GDP-L-rhamnose in the cytosol. dTDP-6-deoxy-L-mannose:NADP+ 4-oxidoreductase (EC 1.1.1.133), no gene assigned.
- NAD + 5beta-Cholestane-3alpha,7alpha,26-triol <=> NADH + H+ + 3alpha,7alpha-Dihydroxy-5beta-cholestan-26-al in the cytosol. rxn03282 (EC 1.1.1.1), no gene assigned.
- H2O + NAD + 3alpha,7alpha-Dihydroxy-5beta-cholestan-26-al => NADH + 2 H+ + 3alpha,7alpha-Dihydroxy-5beta-cholestanate in the cytosol. 3alpha,7alpha-Dihydroxy-5beta-cholestan-26-al:NAD+ oxidoreductase (EC 1.2.1.3), no gene assigned.
- NAD + Homoisocitrate <=> NADH + H+ + Oxaloglutarate in the cytosol. (1R,2S)-1-hydroxybutane-1,2,4-tricarboxylate:NAD+ oxidoreductase (EC 1.1.1.87, 1.1.1.155), no gene assigned.
- H+ + Oxaloglutarate => CO2 + 2-Oxoadipate in the cytosol. non-enzymatic reaction, mitochondrial (EC 1.1.1.87), no gene assigned.
- ATP + NH3 + Undecaprenyl-diphospho-N-acetylmuramoyl--N-acetylglucosamine-L-ala-D-glu-meso-2-6-diaminopimeloyl-D-ala-D-ala => ADP + Phosphate + H+ + Undecaprenyl-diphospho-N-acetylmuramoyl-(N-acetylglucosamine)-L-alanyl-D-glutaminyl-meso-2,6-diaminopimeloyl-D-alanyl-D-alanine in the cytosol. Undecaprenyl-diphospho-N-acetylmuramoyl-(N-acetylglucosamine)- (EC 6.3.1.2), no gene assigned.
- Undecaprenyl-diphospho-N-acetylmuramoyl-(N-acetylglucosamine)-L-alanyl-D-glutaminyl-meso-2,6-diaminopimeloyl-D-alanyl-D-alanine + 5 Glycyl-tRNA(Gly) => 5 H+ + Undecaprenyl-diphospho-N-acetylmuramoyl-(N-acetylglucosamine)-L- alanyl-D-glutaminyl-meso-2,6-diaminopimeloyl-(glycyl)5-D-alanyl-D- alanine + 5 tRNA(Gly) in the cytosol. L-Alanyl-tRNA:UDP-N-acetylmuramoyl-L-alanyl-D-glutamyl-L-lysyl-D- (EC 2.3.2.10), no gene assigned.
- 4 H+ + Undecaprenyl-diphospho-N-acetylmuramoyl-(N-acetylglucosamine)-L- alanyl-D-isoglutaminyl-L-lysyl-(glycyl)5-D-alanyl-D-alanine + 5 tRNA(Gly) => Undecaprenyl-diphospho-N-acetylmuramoyl-(N-acetylglucosamine)-L-alanyl-D-isoglutaminyl-L-lysyl-D-alanyl-D-alanine + 5 Glycyl-tRNA(Gly) in the cytosol. L-Alanyl-tRNA:UDP-N-acetylmuramoyl-L-alanyl-D-glutamyl-L-lysyl-D- (EC 2.3.2.10), no gene assigned.
- Undecaprenyl-diphospho-N-acetylmuramoyl-(N-acetylglucosamine)-L-alanyl-D-glutaminyl-L-lysyl-D-alanyl-D-alanine + 5 Glycyl-tRNA(Gly) => 5 H+ + Undecaprenyl-diphospho-N-acetylmuramoyl-(N-acetylglucosamine)-L- alanyl-D-glutaminyl-L-lysyl-(glycyl)5-D-alanyl-D-alanine + 5 tRNA(Gly) in the cytosol. L-Alanyl-tRNA:UDP-N-acetylmuramoyl-L-alanyl-D-glutamyl-L-lysyl-D- (EC 2.3.2.10), no gene assigned.
- H2O + GA1 => Galactose + GA2 in the cytosol. Gal-beta1->3GalNAc-beta1->4Gal-beta1->4Glc-beta1->1'Cer (EC 3.2.1.23), no gene assigned.
- H2O + GA2 => N-Acetyl-D-chondrosamine + LacCer in the cytosol. beta-D-Galactosyl-1,4-beta-D-glucosylceramide (EC 3.2.1.52), no gene assigned.
- H2O + GQ1 => Neu5Ac + GT1b in the cytosol. Acylneuraminyl hydrolase (EC 3.2.1.18), no gene assigned.
- H2O + GT1b => Neu5Ac + GD1b in the cytosol. rxn03467 (EC 3.2.1.18), no gene assigned.
- trans-3-Chloro-2-propene-1-ol => 2 H+ + 3-Chloroallyl aldehyde in the cytosol. rxn03548 (EC 1.1.1.1), no gene assigned.
- H2O + 3-Chloroallyl aldehyde => 3 H+ + cis-3-Chloroacrylic acid in the cytosol. ADPglucose:sn-glycerol-3-phosphate 2-beta-D-glucosyltransferase (EC 1.2.1.3), no gene assigned.
- cis-3-Chloro-2-propene-1-ol => 2 H+ + 3-Chloroallyl aldehyde in the cytosol. rxn03549 (EC 1.1.1.1), no gene assigned.
- H2O + 2-Hydroxy-5-methyl-cis,cis-muconic semialdehyde => Formate + H+ + 2-Oxohex-trans-4-enoate in the cytosol. 2-Hydroxy-5-methyl-cis,cis-muconic semialdehyde formylhydrolase (EC 3.7.1.9), no gene assigned.
- H2O + Formyl-L-methionyl peptide <=> Formate + H+ + Methionyl peptide in the cytosol. Formyl-L-methionyl peptide amidohydrolase (EC 3.5.1.88), no gene assigned.
- Undecaprenylphosphate + UDP-N-acetylmuramoyl-L-alanyl-D-glutamyl-L-lysyl-D-alanyl-D-alanine <=> UMP + N-acetylmuramoyl-L-alanyl-D-glutamyl-L-lysyl-D-alanyl-D-alanine-diphosphoundecaprenol in the cytosol. UDPMurAc(oyl-L-Ala-D-gamma-Glu-L-Lys-D-Ala-D-Ala):undecaprenyl- (EC 2.7.8.13), no gene assigned.
- UDP-N-acetylglucosamine + N-acetylmuramoyl-L-alanyl-D-glutamyl-L-lysyl-D-alanyl-D-alanine-diphosphoundecaprenol <=> UDP + Undecaprenyl-diphospho-N-acetylmuramoyl-(N-acetylglucosamine)-L-alanyl-D-glutamyl-L-lysyl-D-alanyl-D-alanine in the cytosol. UDP-N-acetylglucosamine-N-acetylmuramyl-(pentapeptide)pyrophosphoryl-undecaprenol N-acetylglucosamine transferase (EC 2.4.1.227), no gene assigned.
- ATP + NH3 + Undecaprenyl-diphospho-N-acetylmuramoyl-(N-acetylglucosamine)-L-alanyl-D-glutamyl-L-lysyl-D-alanyl-D-alanine => ADP + Phosphate + H+ + Undecaprenyl-diphospho-N-acetylmuramoyl-(N-acetylglucosamine)-L-alanyl-D-glutaminyl-L-lysyl-D-alanyl-D-alanine in the cytosol. Undecaprenyl-diphospho-N-acetylmuramoyl-(N-acetylglucosamine)- (EC 6.3.1.2), no gene assigned.
- NADP + (S)-3-Sulfolactate <=> NADPH + H+ + 3-Sulfopyruvate in the cytosol. (R)-2-Hydroxyacid:NADP+ oxidoreductase (EC 1.1.1.272), no gene assigned.
- NADH + H+ + L-Sorbose => NAD + L-Iditol in the cytosol. L-iditol:NAD+ 2-oxidoreductase (EC 1.1.1.14), no gene assigned.
- Isopentenyldiphosphate + all trans Decaprenyl diphosphate => PPi + Bactoprenyl diphosphate in the cytosol. di-trans,poly-cis-decaprenyl-diphosphate:isopentenyl-diphosphate (EC 2.5.1.31), no gene assigned.
- Undecaprenyl-diphospho-N-acetylmuramoyl--N-acetylglucosamine-L-ala-D-glu-meso-2-6-diaminopimeloyl-D-ala-D-ala + two linked disacharide pentapeptide murein units (uncrosslinked, middle of chain) <=> Bactoprenyl diphosphate + three linked disacharide pentapeptide murein units (uncrosslinked, middle of chain) in the cytosol. murein polymerizing transglycosylase 2 (three linked units), no gene assigned.
- three linked disacharide pentapeptide murein units (uncrosslinked, middle of chain) <=> 2 D-Alanine + three disacharide linked murein units (pentapeptide crosslinked tetrapeptide (A2pm->D-ala) tetrapeptide corsslinked tetrapeptide (A2pm->D-ala)) (middle of chain) in the cytosol. murein crosslinking transpeptidase 1A:(A2pm->D-ala) (periplasm), no gene assigned.
- H2O + two disacharide linked murein units, pentapeptide crosslinked tetrapeptide (A2pm->D-ala) (middle of chain) <=> D-Alanine + two disacharide linked murein units, tetrapeptide corsslinked tetrapeptide (A2pm->D-ala) (middle of chain) in the cytosol. murein D,D-carboxypeptidase (murein5px4p) (periplasm) (EC 3.4.16.4), no gene assigned.
- H2O + three disacharide linked murein units (pentapeptide crosslinked tetrapeptide (A2pm->D-ala) tetrapeptide corsslinked tetrapeptide (A2pm->D-ala)) (middle of chain) <=> D-Alanine + three disacharide linked murein units (tetrapeptide crosslinked tetrapeptide (A2pm->D-ala) & tetrapeptide corsslinked tetrapeptide (A2pm->D-ala)) (middle of chain) in the cytosol. murein D,D-carboxypeptidase (murein5px4px4p) (periplasm) (EC 3.4.16.4), no gene assigned.
- H2O + two linked disacharide pentapeptide murein units (uncrosslinked, middle of chain) <=> D-Alanine + two linked disacharide pentapeptide and tetrapeptide murein units (uncrosslinked, middle of chain) in the cytosol. murein D,D-carboxypeptidase (murein5p5p) (periplasm) (EC 3.4.16.4), no gene assigned.
- H2O + two linked disacharide pentapeptide and tetrapeptide murein units (uncrosslinked, middle of chain) <=> D-Alanine + two linked disacharide tetrapeptide murein units (uncrosslinked, middle of chain) in the cytosol. murein D,D-carboxypeptidase (murein5p4p) (periplasm) (EC 3.4.16.4), no gene assigned.
- H2O + two linked disacharide pentapeptide and tripeptide murein units (uncrosslinked, middle of chain) <=> D-Alanine + two linked disacharide tetrapeptide and tripeptide murein units (uncrosslinked, middle of chain) in the cytosol. murein D,D-carboxypeptidase (murein5p3p) (periplasm) (EC 3.4.16.4), no gene assigned.
- H2O + two linked disacharide tetrapeptide murein units (uncrosslinked, middle of chain) <=> D-Alanine + two linked disacharide tetrapeptide and tripeptide murein units (uncrosslinked, middle of chain) in the cytosol. murein L,D-carboxypeptidase (murein4p4p) (periplasm) (EC 3.4.17.13), no gene assigned.
- H2O + two linked disacharide tetrapeptide and tripeptide murein units (uncrosslinked, middle of chain) <=> D-Alanine + two linked disacharide tripeptide murein units (uncrosslinked, middle of chain) in the cytosol. murein L,D-carboxypeptidase (murein4p3p) (periplasm) (EC 3.4.17.13), no gene assigned.
- 45 ATP + 45 D-Alanine + Prenol-45n teichoic acid => 45 PPi + 45 AMP + Prenol-45n teichoic acid-alanine substituted in the cytosol. D-alanine-poly(phosphoribitol) ligase (EC 6.1.1.13), no gene assigned.
- H2O + two disacharide linked murein units, pentapeptide crosslinked tetrapeptide (A2pm->D-ala) (middle of chain) <=> two linked disacharide pentapeptide and tetrapeptide murein units (uncrosslinked, middle of chain) in the cytosol. murein D,D-endopeptidase (murein5px4p) (periplasm), no gene assigned.
- H2O + 5'-Ribonucleotide => Phosphate + H+ + Ribonucleoside in the cytosol. 5'-ribonucleotide phosphohydrolase (EC 3.1.3.5), no gene assigned.
- ATP + CoA + H+ + fa1 => PPi + AMP + fa1coa in the cytosol. FACOAL140(ISO) (EC 6.2.1.3), no gene assigned.
- ATP + CoA + H+ + fa4 => PPi + AMP + fa4coa in the cytosol. FACOAL150(anteiso) (EC 6.2.1.3), no gene assigned.
- ATP + CoA + H+ + fa3 => PPi + AMP + fa3coa in the cytosol. FACOAL150(ISO) (EC 6.2.1.3), no gene assigned.
- ATP + CoA + H+ + fa6 => PPi + AMP + fa6coa in the cytosol. FACOAL160(ISO) (EC 6.2.1.3), no gene assigned.
- ATP + CoA + H+ + fa12 => PPi + AMP + fa12coa in the cytosol. FACOAL170(anteiso) (EC 6.2.1.3), no gene assigned.
- ATP + CoA + H+ + fa11 => PPi + AMP + fa11coa in the cytosol. FACOAL170(ISO) (EC 6.2.1.3), no gene assigned.
- H2O + NAD + RCHO => NADH + Carboxylic acid + 2 H+ in the cytosol. Aldehyde:NAD+ oxidoreductase (EC 1.2.1.3), no gene assigned.
- H2O + Acyl phosphate => Phosphate + Carboxylic acid + 2 H+ in the cytosol. Acyl phosphate phosphohydrolase (EC 3.6.1.7), no gene assigned.
- H2O + 3-Acylpyruvate => Pyruvate + Carboxylic acid + H+ in the cytosol. 3-Acylpyruvate acylhydrolase (EC 3.7.1.5), no gene assigned.
- NADH + H+ + Ketone => NAD + Secondary alcohol in the cytosol. Secondary_alcohol:NAD+ oxidoreductase (EC 1.1.1.1), no gene assigned.
- NADPH + H+ + RCHO => NADP + 1-Alcohol in the cytosol. primary_alcohol:NADP+ oxidoreductase (EC 1.1.1.2, 1.1.1.71), no gene assigned.
- H2O + Phosphate monoester => Phosphate + Alcohol + H+ in the cytosol. Orthophosphoric-monoester phosphohydrolase (alkaline optimum) (EC 3.1.3.1, 3.1.3.2), no gene assigned.
- 2 NADH + H+ + L-Histidine => H2O + 2 NAD + L-Histidinal in the cytosol. L-Histidinal:NAD+ oxidoreductase (EC 1.1.1.23), no gene assigned.
- 2 H2O + Lecithin => 2 Carboxylic acid + 2 H+ + Glycerophosphocholine in the cytosol. 2-Lysophosphatidylcholine acylhydrolase (EC 3.1.1.5), no gene assigned.
- O2 + (S)-2-Hydroxyacid => H2O2 + 2-Oxo acid in the cytosol. (S)-2-Hydroxy-acid:oxygen 2-oxidoreductase (EC 1.1.3.15), no gene assigned.
- NADH + NH3 + 2-Oxo acid => H2O + NAD + alpha-Amino acid in the cytosol. rxn05778 (EC 1.4.1.1, 1.4.1.2, 1.4.1.3, 1.4.1.4, 1.4.1.5, 1.4.1.7, 1.4.1.8, 1.4.1.9, 1.4.1.10, 1.4.1.12, 1.4.1.15, 1.4.1.19, 1.4.1.20), no gene assigned.
- NADPH + NH3 + 2-Oxo acid => H2O + NADP + alpha-Amino acid in the cytosol. rxn05779 (EC 1.4.1.1, 1.4.1.2, 1.4.1.3, 1.4.1.4, 1.4.1.5, 1.4.1.7, 1.4.1.8, 1.4.1.9, 1.4.1.10, 1.4.1.12, 1.4.1.15, 1.4.1.19, 1.4.1.20), no gene assigned.
- H2O + Triglyceride => Carboxylic acid + H+ + 1,2-Diacyl-sn-glycerol in the cytosol. triacylglycerol acylhydrolase (EC 3.1.1.3, 3.1.1.34, 3.1.1.79), no gene assigned.
- H2O + 1,2-Diacyl-sn-glycerol => Carboxylic acid + H+ + 2-Glyceride in the cytosol. 1,2-Diacyl-sn-glycerol acylhydrolase (EC 3.1.1.3), no gene assigned.
- NADH + H+ + trans-2,3-Dehydroacyl-[acyl-carrier protein] => NAD + Acyl-[acyl-carrier protein] in the cytosol. acyl-[acyl-carrier-protein]:NAD+ oxidoreductase (EC 1.3.1.9), no gene assigned.
- NADH + H+ + Q => NAD + QH2 in the cytosol. NADH:ubiquinone oxidoreductase (EC 1.6.5.3), no gene assigned.
- H2O + Haloacetate <=> H+ + Glycolate + Halide in the cytosol. Haloacetate halidohydrolase (EC 3.8.1.3), no gene assigned.
- H2O + (S)-2-Haloacid <=> 2 H+ + Halide + (R)-2-Hydroxyacid in the cytosol. (S)-2-haloacid halidohydrolase (EC 3.8.1.2, 3.8.1.10), no gene assigned.
- H2O + Protein glutamine => NH3 + Protein glutamate in the cytosol. Protein glutamine amidohydrolase (EC 3.5.1.44), no gene assigned.
- ADP + H+ + Protein N-pros-phosphohistidine => ATP + Protein histidine in the cytosol. ATP:protein-L-histidine N(pi)-phosphotransferase (EC 2.7.13.1), no gene assigned.
- UDP-galactose + beta-D-Galactosyl-1,4-N-acetyl-D-glucosaminyl-R <=> UDP + alpha-D-Galactosyl-1,3-beta-D-galactosyl-1,4-N-acetyl-D- glucosaminyl-R in the cytosol. UDPgalactose:beta-D-galactosyl-1,4-N-acetyl-D-glucosaminide (EC 2.4.1.87), no gene assigned.
- S-Adenosyl-L-methionine + DNA adenine => S-Adenosyl-homocysteine + H+ + DNA 6-methylaminopurine in the cytosol. rxn06285 (EC 2.1.1.72), no gene assigned.
- tRNA uridine => tRNA pseudouridine in the cytosol. tRNA-uridine uracilmutase (EC 5.4.99.12), no gene assigned.
- H2O + alpha-L-Fucoside => Alcohol + L-Fucose in the cytosol. alpha-L-fucoside fucohydrolase (EC 3.2.1.51), no gene assigned.
- (R)-3-Hydroxyacyl-CoA <=> H2O + cis-2,3-Dehydroacyl-CoA in the cytosol. (3R)-3-Hydroxyacyl-CoA hydro-lyase (EC 4.2.1.17), no gene assigned.
- S-Adenosyl-L-methionine + Phospholipid olefinic fatty acid => S-Adenosyl-homocysteine + H+ + Phospholipid cyclopropane fatty acid in the cytosol. S-Adenosyl-L-methionine:unsaturated-phospholipid methyltransferase (EC 2.1.1.79), no gene assigned.
- H2O + ADP-D-ribosyl-[dinitrogen reductase] <=> ADP-D-ribose + [Dinitrogen reductase] in the cytosol. ADP-D-ribosyl-[dinitrogen reductase] ADPribosylhydrolase (EC 3.2.2.24), no gene assigned.
- ATP + [L-Glutamate:ammonia ligase (ADP-forming)] => PPi + Adenylyl-[L-glutamate:ammonia ligase (ADP-forming)] in the cytosol. ATP:[L-glutamate:ammonia ligase (ADP-forming)] adenylyltransferase (EC 2.7.7.42), no gene assigned.
- H2O + GM3 => Neu5Ac + LacCer in the cytosol. rxn06394 (EC 3.2.1.18), no gene assigned.
- GDP-L-fucose + 1,4-beta-Galactosyl-N-acetyl-D-glucosaminyl-R <=> GDP + 1,4-beta-D-Galactosyl-(alpha-1,3-L-fucosyl)-N-acetyl-D-glucosaminyl- R in the cytosol. GDP-L-fucose:1,4-beta-D-galactosyl-N-acetyl-D-glucosaminyl-R (EC 2.4.1.152), no gene assigned.
- Base Q + tRNA guanine => H+ + Guanine + tRNA queuine in the cytosol. tRNA-guanine:queuine tRNA-ribosyltransferase (EC 2.4.2.29), no gene assigned.
- H2O + Monoamide of a dicarboxylic acid => NH3 + Dicarboxylate in the cytosol. Monoamide of a dicarboxylic acid amidohydrolase (EC 3.5.1.3), no gene assigned.
- O2 + L-Ascorbate + H+ + Peptidylglycine => H2O + Dehydroascorbate + Peptidylamidoglycolate in the cytosol. Peptidylglycine,ascorbate:oxygen oxidoreductase (2-hydroxylating) (EC 1.14.17.3), no gene assigned.
- Peptidylamidoglycolate <=> Glyoxalate + Peptidyl amide in the cytosol. Peptidylamidoglycolate peptidylamide-lyase (EC 4.3.2.5), no gene assigned.
- UDP-glucose + (Glycerophosphate)n <=> UDP + alpha-D-Glucosylpoly(glycerol phosphate) in the cytosol. UDPglucose:poly(glycerol-phosphate) alpha-D-glucosyltransferase (EC 2.4.1.52), no gene assigned.
- H2O + S-(2-Hydroxyacyl)glutathione => GSH + 2-Hydroxy carboxylate in the cytosol. S-(2-Hydroxyacyl)glutathione hydrolase (EC 3.1.2.6), no gene assigned.
- 2 GSH + 2 H+ + Arsenate <=> H2O + Oxidized glutathione + Arsenite in the cytosol. arsenate reductase (EC 1.20.4.1), no gene assigned.
- NADH + H+ + Oxidized glutathione => NAD + 2 GSH in the cytosol. glutathione:NAD+ oxidoreductase (EC 1.8.1.7), no gene assigned.
- H2O + N-Substituted aminoacyl-tRNA => H+ + tRNA + N-Substituted amino acid in the cytosol. Aminoacyl-tRNA aminoacylhydrolase (EC 3.1.1.29), no gene assigned.
- ATP + RNA 3'-terminal-phosphate <=> PPi + AMP + RNA terminal-2',3'-cyclic-phosphate in the cytosol. RNA-3'-phosphate:RNA ligase (cyclizing, AMP-forming) (EC 6.5.1.4), no gene assigned.
- 3 NADPH + 3 O2 + 3 H+ + Methostenol => 4 H2O + 3 NADP + CO2 + Lathosterol in the cytosol. rxn06655 (EC 1.1.1.170, 1.1.1.270, 1.14.13.72), no gene assigned.
- H2O + DGDG => Galactose + MGDG in the cytosol. Digalactosyl-diacylglycerol galactohydrolase (EC 3.2.1.22), no gene assigned.
- ATP + H+ + BIOT + Apo-[acetyl-CoA carboxylase] => PPi + AMP + Holo-[acetyl-CoA carboxylase] in the cytosol. Biotin:apo-[acetyl-CoA:carbondioxide ligase (ADP-forming)] ligase (EC 6.3.4.15), no gene assigned.
- H2O + GD1a => Neu5Ac + GM1 in the cytosol. rxn06760 (EC 3.2.1.18), no gene assigned.
- H2O + GM1 => Galactose + GM2 in the cytosol. D-Galactosyl-N-acetyl-D-galactosaminyl-(N-acetylneuraminyl)-D- (EC 3.2.1.23), no gene assigned.
- H2O + GM2 => Neu5Ac + GA2 in the cytosol. rxn06752 (EC 3.2.1.18), no gene assigned.
- S-Adenosyl-L-methionine + Dihydroflavodoxin + [Formate C-acetyltransferase]-glycine <=> L-Methionine + 5'-Deoxyadenosine + Flavodoxin semiquinone + [Formate C-acetyltransferase]-glycin-2-yl radical in the cytosol. Formate acetyltransferase-glycine (EC 1.97.1.4), no gene assigned.
- H2O + Cyanoglycoside => D-Glucose + Cyanohydrin in the cytosol. Cyanoglycoside glucohydrolase (EC 3.2.1.21), no gene assigned.
- cis-3-Chloro-2-propene-1-ol => 2 H+ + cis-3-Chloroallyl aldehyde in the cytosol. rxn06889 (EC 1.1.1.1), no gene assigned.
- H2O + Amide => NH3 + Carboxylic acid in the cytosol. rxn07056 (EC 3.5.1.1, 3.5.1.2, 3.5.1.3, 3.5.1.4, 3.5.1.5, 3.5.1.6, 3.5.1.12, 3.5.1.19, 3.5.1.20, 3.5.1.29, 3.5.1.30, 3.5.1.35, 3.5.1.38, 3.5.1.42, 3.5.1.43, 3.5.1.44), no gene assigned.
- NADH + H+ + Chinone => NAD + Quinol in the cytosol. NADH:quinone oxidoreductase (EC 1.6.5.2), no gene assigned.
- 2 S-Adenosyl-L-methionine + 2 H2S + Protein N6-(octanoyl)lysine => 2 L-Methionine + 2 5'-Deoxyadenosine + Protein N6-(lipoyl)lysine in the cytosol. protein N6-(octanoyl)lysine:sulfur sulfurtransferase (EC 2.8.1.8), no gene assigned.
- NADPH + H+ + 3-oxo-cis-dodec-5-enoyl-[acyl-carrier protein] => NADP + (R)-3-hydroxy-cis-dodec-5-enoyl-[acyl-carrier protein] in the cytosol. 3-oxoacyl-[acyl-carrier-protein] reductase (n-C12:1) (EC 1.1.1.100), no gene assigned.
- NADPH + H+ + 3-oxo-cis-myristol-7-eoyl-[acyl-carrier protein] => NADP + (R)-3-hydroxy-cis-myristol-7-eoyl-[acyl-carrier protein] in the cytosol. 3-oxoacyl-[acyl-carrier-protein] reductase (n-C14:1) (EC 1.1.1.100), no gene assigned.
- NADPH + H+ + 3-oxo-cis-palm-9-eoyl-[acyl-carrier protein] => NADP + (R)-3-hydroxy-cis-palm-9-eoyl-[acyl-carrier protein] in the cytosol. 3-oxoacyl-[acyl-carrier-protein] reductase (n-C16:1) (EC 1.1.1.100), no gene assigned.
- NADPH + H+ + 3-Oxooctadecanoyl-[acyl-carrier protein] => NADP + R-3-Hydroxyoctadecanoyl-acyl-carrierprotein- in the cytosol. 3-oxoacyl-[acyl-carrier-protein] reductase (n-C18:0) (EC 1.1.1.100), no gene assigned.
- NADPH + H+ + 3-oxo-cis-vacc-11-enoyl-[acyl-carrier protein] => NADP + (R)-3-hydroxy-cis-vacc-11-enoyl-[acyl-carrier protein] in the cytosol. 3-oxoacyl-[acyl-carrier-protein] reductase (n-C18:1) (EC 1.1.1.100), no gene assigned.
- NADPH + H+ + Acetoacetyl-ACP => NADP + (R)-3-Hydroxyacyl-[acyl-carrier protein] in the cytosol. 3-oxoacyl-[acyl-carrier-protein] reductase (n-C4:0) (EC 1.1.1.100), no gene assigned.
- H2O + NAD + AIR => NADH + 2 Formate + 4 H+ + 4-Amino-5-phosphomethyl-2-methylpyrimidine in the cytosol. 4-amino-2-methyl-5-phosphomethylpyrimidine synthetase, no gene assigned.
- 2 S-Adenosyl-L-methionine + phosphatidylethanolamine dihexadec-9enoyl => 2 S-Adenosyl-homocysteine + 3 H+ + cyclopropane phosphatidylethanolamine dihexadec-9,10-cyclo-anoyl in the cytosol. cyclopropane fatty acid synthase (Phosphatidylethanolamine, n-C16:0) (EC 2.1.1.79), no gene assigned.